Pathway: Biosynthesis of secondary metabolites - Brucella canis SVA13 (part 2 of 2)
KEGG pathway bcas01110
Organism: Brucella canis SVA13 (Prokaryotes > Bacteria > Alphaproteobacteria > Brucella)
Derived from the reference map by orthology, which does not show that the pathway is active here.

Further reactions:
* Acetaldehyde <=> Acetate. Acetaldehyde + NAD+ + H2O <=> Acetate + NADH + H+ (R00710, EC 1.2.1.3). Catalysed by aldehyde dehydrogenase (NAD+): DA85_13700, DA85_15350.
* Acetate <=> Acetyl-CoA. ATP + Acetate + CoA <=> AMP + Diphosphate + Acetyl-CoA (R00235, EC 6.2.1.1). Catalysed by acetyl-CoA synthetase: DA85_08685, DA85_12650.
* Acetaldehyde <=> Acetate. Acetaldehyde + NADP+ + H2O <=> Acetate + NADPH + H+ (R00711, EC 1.2.1.-). Catalysed by aldehyde dehydrogenase: DA85_00980.
* Malonyl-CoA <=> Dodecanoyl-[acyl-carrier protein]. Malonyl-CoA + Acetyl-CoA <=> Dodecanoyl-[acyl-carrier protein] (R11671). Catalysed by 3-oxoacyl-[acyl-carrier protein] reductase: DA85_02185, DA85_09815, DA85_10675, DA85_12375, fabG (DA85_14180), fabG (DA85_15345); enoyl-[acyl-carrier protein] reductase I: DA85_02005, DA85_10435; [acyl-carrier-protein] S-malonyltransferase: DA85_02180.
* L-Aspartate <=> Oxaloacetate. L-Aspartate + 2-Oxoglutarate <=> Oxaloacetate + L-Glutamate (R00355, EC 2.6.1.1). Catalysed by aspartate aminotransferase: DA85_07165.
* Oxaloacetate <=> Phosphoenolpyruvate. ATP + Oxaloacetate <=> ADP + Phosphoenolpyruvate + CO2 (R00341, EC 4.1.1.49). Catalysed by phosphoenolpyruvate carboxykinase (ATP): DA85_10050.
* Phosphoenolpyruvate + Glycerone <=> Pyruvate + Glycerone phosphate (R01012, EC 2.7.1.121). Catalysed by phosphoenolpyruvate---glycerone phosphotransferase subunit DhaK: DA85_07810, DA85_07825.
* Pyruvate <=> Phosphoenolpyruvate. ATP + Pyruvate <=> ADP + Phosphoenolpyruvate (R00200, EC 2.7.1.40). Catalysed by pyruvate kinase: DA85_08405.
* Pyruvate <=> Acetyl-CoA. Pyruvate + CoA + NAD+ <=> Acetyl-CoA + CO2 + NADH + H+ (R00209, EC 1.2.1.104). Catalysed by pyruvate dehydrogenase E1 component subunit alpha: DA85_05405; pyruvate dehydrogenase E1 component subunit beta: DA85_05400; dihydrolipoyl dehydrogenase: DA85_05390, DA85_09210, DA85_12995; pyruvate dehydrogenase E2 component (dihydrolipoyllysine-residue acetyltransferase): DA85_05395, DA85_10690.
* 4-Coumarate <=> 4-Hydroxystyrene. 4-Coumarate <=> 4-Hydroxystyrene + CO2 (R02952, EC 4.1.1.102). Catalysed by flavin prenyltransferase: DA85_11905.
* L-Tyrosine <=> 3-(4-Hydroxyphenyl)pyruvate. L-Tyrosine + 2-Oxoglutarate <=> 3-(4-Hydroxyphenyl)pyruvate + L-Glutamate (R00734, EC 2.6.1.1, 2.6.1.9). Catalysed by aspartate aminotransferase: DA85_07165; histidinol-phosphate aminotransferase: DA85_03010, DA85_09545.
* Dimethylallyl diphosphate <=> tRNA containing 6-isopentenyladenosine. Dimethylallyl diphosphate + tRNA adenine <=> Diphosphate + tRNA containing 6-isopentenyladenosine (R01122, EC 2.5.1.75). Catalysed by tRNA dimethylallyltransferase: DA85_06665.
* Dimethylallyl diphosphate <=> 1-Hydroxy-2-methyl-2-butenyl 4-diphosphate. Dimethylallyl diphosphate + 2 Oxidized ferredoxin + H2O <=> 1-Hydroxy-2-methyl-2-butenyl 4-diphosphate + 2 Reduced ferredoxin + 2 H+ (R08210, EC 1.17.7.4). Catalysed by 4-hydroxy-3-methylbut-2-en-1-yl diphosphate reductase: DA85_02270.
* Menaquinone <=> Menaquinol. Menaquinone + H+ + NADH <=> Menaquinol + NAD+ (R02964, EC 1.6.5.2). Catalysed by NAD(P)H dehydrogenase (quinone): DA85_05005.
* Isochorismate <=> (2S,3S)-2,3-Dihydro-2,3-dihydroxybenzoate. Isochorismate + H2O <=> (2S,3S)-2,3-Dihydro-2,3-dihydroxybenzoate + Pyruvate (R03037, EC 3.3.2.1). Catalysed by bifunctional isochorismate lyase / aryl carrier protein: DA85_10590.
* (2S,3S)-2,3-Dihydro-2,3-dihydroxybenzoate <=> 2,3-Dihydroxybenzoate. (2S,3S)-2,3-Dihydro-2,3-dihydroxybenzoate + NAD+ <=> 2,3-Dihydroxybenzoate + NADH + H+ (R01505, EC 1.3.1.28). Catalysed by 2,3-dihydro-2,3-dihydroxybenzoate dehydrogenase: DA85_10585.
* 2,3-Dihydroxybenzoate <=> Enterochelin. 6 ATP + 3 2,3-Dihydroxybenzoate + 3 L-Serine <=> Enterochelin + 6 AMP + 6 Diphosphate (R07644, EC 6.3.2.14). Catalysed by bifunctional isochorismate lyase / aryl carrier protein: DA85_10590; enterobactin synthetase component D / holo-[acyl-carrier protein] synthase: DA85_10580; 2,3-dihydroxybenzoate---[aryl-carrier protein] ligase: entE (DA85_10595); L-serine---[L-seryl-carrier protein] ligase: DA85_10605.
* Phylloquinol <=> Phylloquinone. Phylloquinone + NADH + H+ <=> Phylloquinol + NAD+ (R03816, EC 1.6.5.2). Catalysed by NAD(P)H dehydrogenase (quinone): DA85_05005.
* 2-Oxoglutarate <=> Succinyl-CoA. 2-Oxoglutarate + CoA + NAD+ <=> Succinyl-CoA + CO2 + NADH + H+ (R08549, EC 1.2.1.105). Catalysed by 2-oxoglutarate dehydrogenase E1 component: sucA (DA85_09235); dihydrolipoyl dehydrogenase: DA85_05390, DA85_09210, DA85_12995; 2-oxoglutarate dehydrogenase E2 component (dihydrolipoamide succinyltransferase): DA85_09230.
* L-Glutamate <=> 2-Oxoglutarate. 2 L-Glutamate + NADP+ <=> L-Glutamine + 2-Oxoglutarate + NADPH + H+ (R00114, EC 1.4.1.13). Catalysed by glutamate synthase (NADPH) large chain: DA85_10770; glutamate synthase (NADPH) small chain: gltD (DA85_10775).
* L-Glutamate <=> L-Glutamyl 5-phosphate. ATP + L-Glutamate <=> ADP + L-Glutamyl 5-phosphate (R00239, EC 2.7.2.11). Catalysed by glutamate 5-kinase: DA85_08840.
* L-Glutamate <=> N-Acetyl-L-glutamate. Acetyl-CoA + L-Glutamate <=> CoA + N-Acetyl-L-glutamate (R00259, EC 2.3.1.1). Catalysed by glutamate N-acetyltransferase / amino-acid N-acetyltransferase: DA85_09310.
* N-Acetyl-L-glutamate <=> N-Acetyl-L-glutamate 5-phosphate. ATP + N-Acetyl-L-glutamate <=> ADP + N-Acetyl-L-glutamate 5-phosphate (R02649, EC 2.7.2.8). Catalysed by acetylglutamate kinase: DA85_15400.
* Uroporphyrinogen I <=> Coproporphyrinogen I. Uroporphyrinogen I <=> Coproporphyrinogen I + 4 CO2 (R04972, EC 4.1.1.37). Catalysed by uroporphyrinogen decarboxylase: DA85_09930.
* Heme <=> Heme O. Heme + H2O + trans,trans-Farnesyl diphosphate <=> Heme O + Diphosphate (R07411, EC 2.5.1.141). Catalysed by heme o synthase: DA85_02235.
* Heme O <=> Heme A. Heme O + H2O + 2 Acceptor <=> Heme A + 2 Reduced acceptor (R07412, EC 1.17.99.9). Catalysed by heme a synthase: DA85_03735.
* 3-Phospho-D-glycerate <=> 3-Phospho-D-glyceroyl phosphate. ATP + 3-Phospho-D-glycerate <=> ADP + 3-Phospho-D-glyceroyl phosphate (R01512, EC 2.7.2.3). Catalysed by phosphoglycerate kinase: pgk (DA85_08320).
* 3-Phospho-D-glycerate <=> 3-Phosphonooxypyruvate. 3-Phospho-D-glycerate + NAD+ <=> 3-Phosphonooxypyruvate + NADH + H+ (R01513, EC 1.1.1.95). Catalysed by D-3-phosphoglycerate dehydrogenase / 2-oxoglutarate reductase: DA85_08115, DA85_12665.
* L-Serine <=> Pyruvate. L-Serine <=> Pyruvate + Ammonia (R00220, EC 4.3.1.17, 4.3.1.19). Catalysed by L-serine dehydratase: DA85_05615; threonine dehydratase: DA85_05015.
* L-Serine <=> O-Phospho-L-serine. O-Phospho-L-serine + H2O <=> L-Serine + Orthophosphate (R00582, EC 3.1.3.3). Catalysed by phosphoserine phosphatase: DA85_06670.
* O-Phospho-L-serine <=> 3-Phosphonooxypyruvate. O-Phospho-L-serine + 2-Oxoglutarate <=> 3-Phosphonooxypyruvate + L-Glutamate (R04173, EC 2.6.1.52). Catalysed by phosphoserine aminotransferase: DA85_08125.
* L-Cystathionine <=> L-Homocysteine. L-Cystathionine + H2O <=> L-Homocysteine + Ammonia + Pyruvate (R01286, EC 4.4.1.13). Catalysed by cysteine-S-conjugate beta-lyase: DA85_03525.
* L-Homocysteine <=> L-Methionine. 5-Methyltetrahydrofolate + L-Homocysteine <=> Tetrahydrofolate + L-Methionine (R00946, EC 2.1.1.13). Catalysed by 5-methyltetrahydrofolate--homocysteine methyltransferase: DA85_00915.
* 2-(2'-Methylthio)ethylmalic acid <=> 3-(2'-Methylthio)ethylmalic acid (R08620, EC 4.2.1.170). Catalysed by 3-isopropylmalate/(R)-2-methylmalate dehydratase large subunit: DA85_09150.
* 2-Oxo-5-methylthiopentanoic acid <=> Homomethionine. 2-Oxo-5-methylthiopentanoic acid + L-Amino acid <=> Homomethionine + 2-Oxo acid (R08622, EC 2.6.1.-). Catalysed by branched-chain amino acid aminotransferase: DA85_13680.
* D-Glycerate <=> 2-Phospho-D-glycerate. D-Glycerate + ATP <=> 2-Phospho-D-glycerate + ADP (R08572, EC 2.7.1.165). Catalysed by glycerate 2-kinase: DA85_01725.
* 2-Phospho-D-glycerate <=> Phosphoenolpyruvate. 2-Phospho-D-glycerate <=> Phosphoenolpyruvate + H2O (R00658, EC 4.2.1.11). Catalysed by enolase 1/2/3: eno (DA85_05420).
* 2-Phospho-D-glycerate <=> 3-Phospho-D-glycerate (R01518, EC 5.4.2.11). Catalysed by 2,3-bisphosphoglycerate-dependent phosphoglycerate mutase: DA85_15530.
* Ammonia <=> L-Glutamine. L-Glutamine + H2O <=> L-Glutamate + Ammonia (R00256, EC 3.5.1.2, 6.3.5.5). Catalysed by glutaminase: DA85_12110; carbamoyl-phosphate synthase large subunit: DA85_07130; carbamoyl-phosphate synthase small subunit: DA85_07110; phosphoribosylformylglycinamidine synthase subunit PurQ / glutaminase: DA85_04000.
* L-Proline <=> (S)-1-Pyrroline-5-carboxylate. L-Proline + NAD+ <=> (S)-1-Pyrroline-5-carboxylate + NADH + H+ (R01248, EC 1.5.1.2). Catalysed by pyrroline-5-carboxylate reductase: DA85_14205.
* L-Proline <=> (S)-1-Pyrroline-5-carboxylate. L-Proline + NADP+ <=> (S)-1-Pyrroline-5-carboxylate + NADPH + H+ (R01251, EC 1.5.1.2). Catalysed by pyrroline-5-carboxylate reductase: DA85_14205.
* L-Proline <=> (S)-1-Pyrroline-5-carboxylate. L-Proline + Quinone <=> (S)-1-Pyrroline-5-carboxylate + Hydroquinone (R01253, EC 1.5.5.2). Catalysed by RHH-type transcriptional regulator, proline utilization regulon repressor / proline dehydrogenase / delta 1-pyrroline-5-carboxylate dehydrogenase: putA (DA85_13925).
* ATP + Glycerol <=> ADP + sn-Glycerol 3-phosphate (R00847, EC 2.7.1.30). Catalysed by glycerol kinase: DA85_12615.
* Links D-Glyceraldehyde and D-Glycerate. D-Glyceraldehyde + NAD+ + H2O <=> D-Glycerate + NADH + H+ (R01752, EC 1.2.1.3). Catalysed by aldehyde dehydrogenase (NAD+): DA85_13700, DA85_15350.
* CDP-diacylglycerol <=> Phosphatidylserine. CDP-diacylglycerol + L-Serine <=> CMP + Phosphatidylserine (R01800, EC 2.7.8.8). Catalysed by CDP-diacylglycerol---serine O-phosphatidyltransferase: DA85_02120.
* Phosphatidylserine <=> Phosphatidylethanolamine. Phosphatidylserine <=> Phosphatidylethanolamine + CO2 (R02055, EC 4.1.1.65). Catalysed by phosphatidylserine decarboxylase: DA85_02115.
* Phosphatidate <=> CDP-diacylglycerol. CTP + Phosphatidate <=> Diphosphate + CDP-diacylglycerol (R01799, EC 2.7.7.41). Catalysed by phosphatidate cytidylyltransferase: DA85_05530.
* CDP-diacylglycerol <=> Phosphatidylcholine. CDP-diacylglycerol + Choline <=> CMP + Phosphatidylcholine (R05794, EC 2.7.8.24). Catalysed by phosphatidylcholine synthase: DA85_13225.
* Phosphatidate <=> 1-Acyl-sn-glycerol 3-phosphate. Phosphatidate + CoA <=> 1-Acyl-sn-glycerol 3-phosphate + Acyl-CoA (R02241, EC 2.3.1.51). Catalysed by 1-acyl-sn-glycerol-3-phosphate acyltransferase: DA85_09585.
* 1,2-Diacyl-sn-glycerol <=> Phosphatidate. ATP + 1,2-Diacyl-sn-glycerol <=> ADP + Phosphatidate (R02240, EC 2.7.1.107). Catalysed by diacylglycerol kinase (ATP): DA85_04835.
* Phosphatidylethanolamine <=> Phosphatidyl-N-methylethanolamine. S-Adenosyl-L-methionine + Phosphatidylethanolamine <=> S-Adenosyl-L-homocysteine + Phosphatidyl-N-methylethanolamine (R02056, EC 2.1.1.17). Catalysed by phosphatidylethanolamine/phosphatidyl-N-methylethanolamine N-methyltransferase: DA85_10235.
* Phosphatidyl-N-methylethanolamine <=> Phosphatidyl-N-dimethylethanolamine. S-Adenosyl-L-methionine + Phosphatidyl-N-methylethanolamine <=> S-Adenosyl-L-homocysteine + Phosphatidyl-N-dimethylethanolamine (R03424, EC 2.1.1.71). Catalysed by phosphatidylethanolamine/phosphatidyl-N-methylethanolamine N-methyltransferase: DA85_10235.
* Phosphatidyl-N-dimethylethanolamine <=> Phosphatidylcholine. S-Adenosyl-L-methionine + Phosphatidyl-N-dimethylethanolamine <=> S-Adenosyl-L-homocysteine + Phosphatidylcholine (R01320, EC 2.1.1.71). Catalysed by phosphatidylethanolamine/phosphatidyl-N-methylethanolamine N-methyltransferase: DA85_10235.
* ADP <=> ATP. ATP + NDP <=> ADP + Nucleoside triphosphate (R00331, EC 2.7.4.6). Catalysed by nucleoside-diphosphate kinase: ndk (DA85_03290).
* L-Glutamate 5-semialdehyde <=> L-Glutamyl 5-phosphate. L-Glutamate 5-semialdehyde + Orthophosphate + NADP+ <=> L-Glutamyl 5-phosphate + NADPH + H+ (R03313, EC 1.2.1.41). Catalysed by glutamate-5-semialdehyde dehydrogenase: proA (DA85_08835).
* N-Acetyl-L-glutamate 5-semialdehyde <=> N-Acetyl-L-glutamate 5-phosphate. N-Acetyl-L-glutamate 5-semialdehyde + Orthophosphate + NADP+ <=> N-Acetyl-L-glutamate 5-phosphate + NADPH + H+ (R03443, EC 1.2.1.38). Catalysed by N-acetyl-gamma-glutamyl-phosphate reductase: DA85_03740.
* L-Ornithine <=> Putrescine. L-Ornithine <=> Putrescine + CO2 (R00670, EC 4.1.1.17). Catalysed by ornithine decarboxylase: DA85_10995.
* L-Ornithine <=> L-Proline. L-Ornithine <=> L-Proline + Ammonia (R00671, EC 4.3.1.12). Catalysed by ornithine cyclodeaminase: DA85_14770.
* sn-Glycerol 3-phosphate <=> Glycerone phosphate. sn-Glycerol 3-phosphate + NAD+ <=> Glycerone phosphate + NADH + H+ (R00842, EC 1.1.1.94). Catalysed by glycerol-3-phosphate dehydrogenase (NAD(P)+): DA85_09065.
* sn-Glycerol 3-phosphate <=> Glycerone phosphate. sn-Glycerol 3-phosphate + NADP+ <=> Glycerone phosphate + NADPH + H+ (R00844, EC 1.1.1.94). Catalysed by glycerol-3-phosphate dehydrogenase (NAD(P)+): DA85_09065.
* sn-Glycerol 3-phosphate <=> Glycerone phosphate. sn-Glycerol 3-phosphate + FAD <=> Glycerone phosphate + FADH2 (R00848, EC 1.1.5.3). Catalysed by glycerol-3-phosphate dehydrogenase: DA85_00970.
* sn-Glycerol 3-phosphate <=> 1-Acyl-sn-glycerol 3-phosphate. Acyl phosphate + sn-Glycerol 3-phosphate <=> 1-Acyl-sn-glycerol 3-phosphate + Orthophosphate (R12241, EC 2.3.1.275). Catalysed by acyl phosphate:glycerol-3-phosphate acyltransferase: DA85_13375.
* D-Ribulose 5-phosphate <=> D-Xylulose 5-phosphate (R01529, EC 5.1.3.1). Catalysed by ribulose-phosphate 3-epimerase: DA85_04040.
* 2-Polyprenyl-6-methoxyphenol <=> 2-Polyprenyl-6-methoxy-1,4-benzoquinone. 2-Polyprenyl-6-methoxyphenol + Oxygen <=> 2-Polyprenyl-6-methoxy-1,4-benzoquinone + H2O (R08773, EC 1.14.13.-). Catalysed by 2-octaprenyl-6-methoxyphenol hydroxylase: DA85_09115, DA85_13230.
* 2-Polyprenyl-6-methoxy-1,4-benzoquinone <=> 2-Polyprenyl-3-methyl-6-methoxy-1,4-benzoquinone. 2-Polyprenyl-6-methoxy-1,4-benzoquinone + S-Adenosyl-L-methionine <=> 2-Polyprenyl-3-methyl-6-methoxy-1,4-benzoquinone + S-Adenosyl-L-homocysteine (R08774). Catalysed by demethylmenaquinone methyltransferase / 2-methoxy-6-polyprenyl-1,4-benzoquinol methylase: DA85_15605.
* D-Fructose 1,6-bisphosphate <=> Glycerone phosphate + D-Glyceraldehyde 3-phosphate (R01068, EC 4.1.2.13). Catalysed by fructose-bisphosphate aldolase, class II: DA85_14640.
* D-Glyceraldehyde 3-phosphate <=> Glycerone phosphate (R01015, EC 5.3.1.1). Catalysed by triosephosphate isomerase (TIM): DA85_05445.
* D-Glyceraldehyde 3-phosphate <=> 3-Phospho-D-glyceroyl phosphate. D-Glyceraldehyde 3-phosphate + Orthophosphate + NAD+ <=> 3-Phospho-D-glyceroyl phosphate + NADH + H+ (R01061, EC 1.2.1.12). Catalysed by glyceraldehyde 3-phosphate dehydrogenase (phosphorylating): gapA (DA85_08315).
* D-Glyceraldehyde 3-phosphate + D-Fructose 6-phosphate <=> D-Erythrose 4-phosphate + D-Xylulose 5-phosphate. D-Fructose 6-phosphate + D-Glyceraldehyde 3-phosphate <=> D-Erythrose 4-phosphate + D-Xylulose 5-phosphate (R01067, EC 2.2.1.1). Catalysed by transketolase: DA85_08310.
* D-Glyceraldehyde 3-phosphate + Sedoheptulose 7-phosphate <=> D-Xylulose 5-phosphate + D-Ribose 5-phosphate. Sedoheptulose 7-phosphate + D-Glyceraldehyde 3-phosphate <=> D-Ribose 5-phosphate + D-Xylulose 5-phosphate (R01641, EC 2.2.1.1). Catalysed by transketolase: DA85_08310.
* D-Ribose 5-phosphate <=> 5-Phospho-alpha-D-ribose 1-diphosphate. ATP + D-Ribose 5-phosphate <=> AMP + 5-Phospho-alpha-D-ribose 1-diphosphate (R01049, EC 2.7.6.1). Catalysed by ribose-phosphate pyrophosphokinase: DA85_07350.
* D-Ribose 5-phosphate <=> D-Ribulose 5-phosphate (R01056, EC 5.3.1.6). Catalysed by ribose 5-phosphate isomerase A: DA85_04815.
* D-Glyceraldehyde 3-phosphate + Sedoheptulose 7-phosphate <=> D-Erythrose 4-phosphate + D-Fructose 6-phosphate. Sedoheptulose 7-phosphate + D-Glyceraldehyde 3-phosphate <=> D-Erythrose 4-phosphate + D-Fructose 6-phosphate (R08575, EC 2.2.1.2). Catalysed by transaldolase: DA85_08655.
* D-Fructose 6-phosphate <=> D-Fructose 1,6-bisphosphate. D-Fructose 1,6-bisphosphate + H2O <=> D-Fructose 6-phosphate + Orthophosphate (R00762, EC 3.1.3.11). Catalysed by fructose-1,6-bisphosphatase I: DA85_14645; fructose-1,6-bisphosphatase II / sedoheptulose-1,7-bisphosphatase: glpX (DA85_06100).
* 2-Oxoadipate <=> Glutaryl-CoA. 2-Oxoadipate + CoA + NAD+ <=> Glutaryl-CoA + CO2 + NADH + H+ (R01933, EC 1.2.1.-). Catalysed by dihydrolipoyl dehydrogenase: DA85_05390, DA85_09210, DA85_12995; 2-oxoglutarate dehydrogenase E2 component (dihydrolipoamide succinyltransferase): DA85_09230.
* Glutaryl-CoA <=> Crotonoyl-CoA. Glutaryl-CoA + Electron-transferring flavoprotein <=> Crotonoyl-CoA + Reduced electron-transferring flavoprotein + CO2 (R02488, EC 1.3.8.6). Catalysed by glutaryl-CoA dehydrogenase: DA85_05205.
* Indole <=> L-Tryptophan. L-Serine + Indole <=> L-Tryptophan + H2O (R00674, EC 4.2.1.20). Catalysed by tryptophan synthase alpha chain: trpA; tryptophan synthase beta chain: DA85_10135.
* L-Arginine <=> Urea + L-Ornithine. L-Arginine + H2O <=> L-Ornithine + Urea (R00551, EC 3.5.3.1). Catalysed by arginase: DA85_14775.
* Agmatine <=> Putrescine. Agmatine + H2O <=> Putrescine + Urea (R01157, EC 3.5.3.11). Catalysed by agmatinase: DA85_03745, DA85_09390.
* Propanoyl-CoA <=> (S)-Methylmalonyl-CoA. ATP + Propanoyl-CoA + HCO3- <=> ADP + Orthophosphate + (S)-Methylmalonyl-CoA (R01859, EC 6.4.1.3). Catalysed by propionyl-CoA carboxylase alpha subunit: DA85_05685; propionyl-CoA carboxylase beta subunit: DA85_05680.
* Prephenate <=> 3-(4-Hydroxyphenyl)pyruvate. Prephenate + NAD+ <=> 3-(4-Hydroxyphenyl)pyruvate + CO2 + NADH + H+ (R01728, EC 1.3.1.12). Catalysed by cyclohexadieny/prephenate dehydrogenase: DA85_09550.
* Isocitrate <=> Oxalosuccinate. Isocitrate + NADP+ <=> Oxalosuccinate + NADPH + H+ (R01899, EC 1.1.1.42). Catalysed by isocitrate dehydrogenase: DA85_05735.
* Oxalosuccinate <=> 2-Oxoglutarate. Oxalosuccinate <=> 2-Oxoglutarate + CO2 (R00268, EC 1.1.1.42). Catalysed by isocitrate dehydrogenase: DA85_05735.
* (S)-Malate <=> Fumarate. (S)-Malate <=> Fumarate + H2O (R01082, EC 4.2.1.2). Catalysed by fumarate hydratase, class I: DA85_04575; fumarate hydratase, class II: fumC (DA85_11425).
* D-Glucose 1-phosphate <=> alpha-D-Glucose 6-phosphate (R00959, EC 5.4.2.2). Catalysed by phosphoglucomutase: DA85_00285.
* alpha-D-Glucose 6-phosphate <=> beta-D-Glucose 6-phosphate (R02739, EC 5.3.1.9). Catalysed by glucose-6-phosphate isomerase: DA85_01405.
* beta-D-Glucose 6-phosphate <=> D-Glucono-1,5-lactone 6-phosphate. beta-D-Glucose 6-phosphate + NADP+ <=> D-Glucono-1,5-lactone 6-phosphate + NADPH + H+ (R02736, EC 1.1.1.363, 1.1.1.49). Catalysed by glucose-6-phosphate 1-dehydrogenase: DA85_14185.
* D-Glucono-1,5-lactone 6-phosphate <=> 6-Phospho-D-gluconate. D-Glucono-1,5-lactone 6-phosphate + H2O <=> 6-Phospho-D-gluconate (R02035, EC 3.1.1.31). Catalysed by 6-phosphogluconolactonase: DA85_14190.
* 6-Phospho-D-gluconate <=> D-Ribulose 5-phosphate. 6-Phospho-D-gluconate + NADP+ <=> D-Ribulose 5-phosphate + CO2 + NADPH + H+ (R01528, EC 1.1.1.44). Catalysed by 6-phosphogluconate dehydrogenase: DA85_11040.
* 6-Phospho-D-gluconate <=> D-Ribulose 5-phosphate. 6-Phospho-D-gluconate + NAD+ <=> D-Ribulose 5-phosphate + CO2 + NADH + H+ (R10221, EC 1.1.1.343). Catalysed by 6-phosphogluconate dehydrogenase: DA85_11040.
* beta-D-Glucose 6-phosphate <=> D-Glucono-1,5-lactone 6-phosphate. beta-D-Glucose 6-phosphate + NAD+ <=> D-Glucono-1,5-lactone 6-phosphate + NADH + H+ (R10907, EC 1.1.1.363). Catalysed by glucose-6-phosphate 1-dehydrogenase: DA85_14185.
* alpha-D-Glucose 6-phosphate <=> beta-D-Fructose 6-phosphate (R02740, EC 5.3.1.9). Catalysed by glucose-6-phosphate isomerase: DA85_01405.
* alpha-D-Glucose 6-phosphate <=> D-Fructose 6-phosphate (R13199, EC 5.3.1.9). Catalysed by glucose-6-phosphate isomerase: DA85_01405.
* D-Glucose 1-phosphate <=> D-Glucose 6-phosphate (R08639, EC 5.4.2.2). Catalysed by phosphoglucomutase: DA85_00285.
* D-Glucose 6-phosphate <=> D-Glucose. ATP + D-Glucose <=> ADP + D-Glucose 6-phosphate (R00299, EC 2.7.1.2). Catalysed by glucokinase: DA85_15515.
* D-Glucose 6-phosphate <=> D-Fructose 6-phosphate (R00771, EC 5.3.1.9). Catalysed by glucose-6-phosphate isomerase: DA85_01405.
* 1D-myo-Inositol 3-phosphate <=> myo-Inositol. 1D-myo-Inositol 3-phosphate + H2O <=> myo-Inositol + Orthophosphate (R01187, EC 3.1.3.25). Catalysed by myo-inositol-1(or 4)-monophosphatase: DA85_08235, DA85_11515, DA85_13905.
* myo-Inositol <=> 2,4,6/3,5-Pentahydroxycyclohexanone. myo-Inositol + NAD+ <=> 2,4,6/3,5-Pentahydroxycyclohexanone + NADH + H+ (R01183, EC 1.1.1.18). Catalysed by myo-inositol 2-dehydrogenase / D-chiro-inositol 1-dehydrogenase: DA85_13875.
* L-Homoserine <=> O-Succinyl-L-homoserine. Succinyl-CoA + L-Homoserine <=> CoA + O-Succinyl-L-homoserine (R01777, EC 2.3.1.46). Catalysed by homoserine O-succinyltransferase/O-acetyltransferase: DA85_12815.
* Succinate <=> Succinyl-CoA. ATP + Succinate + CoA <=> ADP + Orthophosphate + Succinyl-CoA (R00405, EC 6.2.1.5). Catalysed by succinyl-CoA synthetase alpha subunit: DA85_09240; succinyl-CoA synthetase beta subunit: sucC (DA85_09245).
* Succinate <=> Fumarate. Quinone + Succinate <=> Hydroquinone + Fumarate (R02164, EC 1.3.5.1). Catalysed by succinate dehydrogenase flavoprotein subunit: DA85_09130; succinate dehydrogenase iron-sulfur subunit: DA85_09125; succinate dehydrogenase cytochrome b subunit: DA85_09140; succinate dehydrogenase membrane anchor subunit: DA85_09135.
* Succinate <=> Succinyl-CoA. Succinyl-CoA + Acetate <=> Acetyl-CoA + Succinate (R10343, EC 2.8.3.18). Catalysed by succinyl-CoA:acetate CoA-transferase: DA85_05050.
* L-Threonine <=> Glycine. L-Threonine <=> Glycine + Acetaldehyde (R00751, EC 4.1.2.48). Catalysed by threonine aldolase: DA85_10765.
* L-Threonine <=> 2-Oxobutanoate. L-Threonine <=> 2-Oxobutanoate + Ammonia (R00996, EC 4.3.1.19). Catalysed by threonine dehydratase: DA85_05015.
* Penicillin <=> 6-Aminopenicillanate. Penicillin + H2O <=> Carboxylate + 6-Aminopenicillanate (R02170, EC 3.5.1.11). Catalysed by penicillin G amidase: DA85_15705.
* Fe-coproporphyrin III <=> Coproporphyrin III. Fe-coproporphyrin III + 2 H+ <=> Coproporphyrin III + Fe2+ (R11329, EC 4.99.1.9). Catalysed by protoporphyrin/coproporphyrin ferrochelatase: hemH.
* Aminofructose 6-phosphate <=> Iminoerythrose 4-phosphate. Aminofructose 6-phosphate + D-Ribose 5-phosphate <=> Iminoerythrose 4-phosphate + Sedoheptulose 7-phosphate (R06590, EC 2.2.1.1). Catalysed by transketolase: DA85_08310.
* AMP <=> ADP. ATP + AMP <=> 2 ADP (R00127, EC 2.7.4.3). Catalysed by adenylate kinase: DA85_03445, DA85_05805.
* IMP <=> 1-(5'-Phosphoribosyl)-5-formamido-4-imidazolecarboxamide. IMP + H2O <=> 1-(5'-Phosphoribosyl)-5-formamido-4-imidazolecarboxamide (R01127, EC 3.5.4.10). Catalysed by phosphoribosylaminoimidazolecarboxamide formyltransferase / IMP cyclohydrolase: purH (DA85_08710).
* IMP <=> Xanthosine 5'-phosphate. IMP + NAD+ + H2O <=> Xanthosine 5'-phosphate + NADH + H+ (R01130, EC 1.1.1.205). Catalysed by IMP dehydrogenase: DA85_12155.
* Xanthosine 5'-phosphate <=> Xanthine. Xanthosine 5'-phosphate + Diphosphate <=> Xanthine + 5-Phospho-alpha-D-ribose 1-diphosphate (R02142, EC 2.4.2.22, 2.4.2.8). Catalysed by hypoxanthine phosphoribosyltransferase: DA85_09535; xanthine phosphoribosyltransferase: DA85_04985.
* Xanthosine 5'-phosphate <=> Xanthosine. Xanthosine 5'-phosphate + H2O <=> Xanthosine + Orthophosphate (R02719, EC 3.1.3.5). Catalysed by 5'/3'-nucleotidase: DA85_04215.
* L-Asparagine <=> L-Aspartate. L-Asparagine + H2O <=> L-Aspartate + Ammonia (R00485, EC 3.5.1.1). Catalysed by L-asparaginase: DA85_09405, DA85_09415.
* Sulfate <=> Adenylyl sulfate. ATP + Sulfate <=> Diphosphate + Adenylyl sulfate (R00529, EC 2.7.7.4). Catalysed by bifunctional enzyme CysN/CysC: DA85_00935; sulfate adenylyltransferase subunit 2: DA85_00930.
* Ethanol <=> Acetaldehyde. Ethanol + NAD+ <=> Acetaldehyde + NADH + H+ (R00754, EC 1.1.1.1). Catalysed by alcohol dehydrogenase: DA85_04050, DA85_13980; S-(hydroxymethyl)glutathione dehydrogenase / alcohol dehydrogenase: DA85_00635; alcohol dehydrogenase, propanol-preferring: DA85_00985, DA85_05065.
* 5-Phosphoribosylamine <=> 5-Phospho-alpha-D-ribose 1-diphosphate. 5-Phosphoribosylamine + Diphosphate + L-Glutamate <=> L-Glutamine + 5-Phospho-alpha-D-ribose 1-diphosphate + H2O (R01072, EC 2.4.2.14). Catalysed by amidophosphoribosyltransferase: DA85_02135.
* L-Leucine <=> 4-Methyl-2-oxopentanoate. L-Leucine + 2-Oxoglutarate <=> 4-Methyl-2-oxopentanoate + L-Glutamate (R01090, EC 2.6.1.42). Catalysed by branched-chain amino acid aminotransferase: DA85_13680.
* Butanoyl-CoA <=> Crotonoyl-CoA. Butanoyl-CoA + FAD <=> FADH2 + Crotonoyl-CoA (R01175, EC 1.3.8.1, 1.3.8.7). Catalysed by butyryl-CoA dehydrogenase: DA85_12635; acyl-CoA dehydrogenase: DA85_14295.
* alpha-D-Glucose <=> beta-D-Glucose (R01602, EC 5.1.3.3). Catalysed by aldose 1-epimerase: DA85_04075.
* beta-D-Glucose <=> beta-D-Glucose 6-phosphate. ATP + beta-D-Glucose <=> ADP + beta-D-Glucose 6-phosphate (R01600, EC 2.7.1.2). Catalysed by glucokinase: DA85_15515.
* Apo-[acyl-carrier protein] <=> Acyl-carrier protein. CoA + Apo-[acyl-carrier protein] <=> Adenosine 3',5'-bisphosphate + Acyl-carrier protein (R01625, EC 2.7.8.7). Catalysed by holo-[acyl-carrier protein] synthase: DA85_03130; enterobactin synthetase component D / holo-[acyl-carrier protein] synthase: DA85_10580.
* alpha-D-Glucose <=> alpha-D-Glucose 6-phosphate. ATP + alpha-D-Glucose <=> ADP + alpha-D-Glucose 6-phosphate (R01786, EC 2.7.1.2). Catalysed by glucokinase: DA85_15515.
* (S)-3-Hydroxybutanoyl-CoA <=> Acetoacetyl-CoA. (S)-3-Hydroxybutanoyl-CoA + NAD+ <=> Acetoacetyl-CoA + NADH + H+ (R01975, EC 1.1.1.35). Catalysed by 3-hydroxyacyl-CoA dehydrogenase / enoyl-CoA hydratase / 3-hydroxybutyryl-CoA epimerase: DA85_14265.
* N-Acetylornithine <=> N-Acetyl-L-glutamate 5-semialdehyde. N-Acetylornithine + 2-Oxoglutarate <=> N-Acetyl-L-glutamate 5-semialdehyde + L-Glutamate (R02283, EC 2.6.1.11). Catalysed by acetylornithine/N-succinyldiaminopimelate aminotransferase: DA85_01475.
* (S)-3-Hydroxybutanoyl-CoA <=> Crotonoyl-CoA. (S)-3-Hydroxybutanoyl-CoA <=> Crotonoyl-CoA + H2O (R03026, EC 4.2.1.150, 4.2.1.17). Catalysed by enoyl-CoA hydratase: DA85_10500, DA85_11565, DA85_15695; short-chain-enoyl-CoA hydratase: DA85_09830; 3-hydroxyacyl-CoA dehydrogenase / enoyl-CoA hydratase / 3-hydroxybutyryl-CoA epimerase: DA85_14265.
* (S)-2-Methylbutanoyl-CoA <=> 2-Methylbut-2-enoyl-CoA. (S)-2-Methylbutanoyl-CoA + Acceptor <=> 2-Methylbut-2-enoyl-CoA + Reduced acceptor (R03172, EC 1.3.8.1, 1.3.8.7). Catalysed by butyryl-CoA dehydrogenase: DA85_12635; acyl-CoA dehydrogenase: DA85_14295.
* Links (S)-2-Methylbutanoyl-CoA and CoA. (S)-2-Methylbutanoyl-CoA + Enzyme N6-(dihydrolipoyl)lysine <=> CoA + [Dihydrolipoyllysine-residue (2-methylpropanoyl)transferase] S-(2-methylbutanoyl)dihydrolipoyllysine (R03174, EC 2.3.1.168). Catalysed by 2-oxoisovalerate dehydrogenase E2 component (dihydrolipoyl transacylase): DA85_12990.
* 5-Phosphoribosylamine <=> 5'-Phosphoribosylglycinamide. ATP + 5-Phosphoribosylamine + Glycine <=> ADP + Orthophosphate + 5'-Phosphoribosylglycinamide (R04144, EC 6.3.4.13). Catalysed by phosphoribosylamine---glycine ligase: DA85_01980.
* 5'-Phosphoribosylglycinamide <=> 5'-Phosphoribosyl-N-formylglycinamide. 10-Formyltetrahydrofolate + 5'-Phosphoribosylglycinamide <=> Tetrahydrofolate + 5'-Phosphoribosyl-N-formylglycinamide (R04325, EC 2.1.2.2). Catalysed by phosphoribosylglycinamide formyltransferase 1: DA85_03365.
* 5'-Phosphoribosyl-N-formylglycinamide <=> 2-(Formamido)-N1-(5'-phosphoribosyl)acetamidine. ATP + 5'-Phosphoribosyl-N-formylglycinamide + L-Glutamine + H2O <=> ADP + Orthophosphate + 2-(Formamido)-N1-(5'-phosphoribosyl)acetamidine + L-Glutamate (R04463, EC 6.3.5.3). Catalysed by phosphoribosylformylglycinamidine synthase subunit PurS: DA85_04005; phosphoribosylformylglycinamidine synthase subunit PurQ / glutaminase: DA85_04000; phosphoribosylformylglycinamidine synthase subunit PurL: DA85_03985.
* 2-(Formamido)-N1-(5'-phosphoribosyl)acetamidine <=> Aminoimidazole ribotide. ATP + 2-(Formamido)-N1-(5'-phosphoribosyl)acetamidine <=> ADP + Orthophosphate + Aminoimidazole ribotide (R04208, EC 6.3.3.1). Catalysed by phosphoribosylformylglycinamidine cyclo-ligase: DA85_03370.
* Aminoimidazole ribotide <=> 5-Carboxyamino-1-(5-phospho-D-ribosyl)imidazole. ATP + Aminoimidazole ribotide + HCO3- <=> ADP + Orthophosphate + 5-Carboxyamino-1-(5-phospho-D-ribosyl)imidazole (R07404, EC 6.3.4.18). Catalysed by 5-(carboxyamino)imidazole ribonucleotide synthase: DA85_08390.
* 5-Carboxyamino-1-(5-phospho-D-ribosyl)imidazole <=> 1-(5-Phospho-D-ribosyl)-5-amino-4-imidazolecarboxylate (R07405, EC 5.4.99.18). Catalysed by 5-(carboxyamino)imidazole ribonucleotide mutase: purE (DA85_08385).
* 1-(5-Phospho-D-ribosyl)-5-amino-4-imidazolecarboxylate <=> 1-(5'-Phosphoribosyl)-5-amino-4-(N-succinocarboxamide)-imidazole. ATP + 1-(5-Phospho-D-ribosyl)-5-amino-4-imidazolecarboxylate + L-Aspartate <=> ADP + Orthophosphate + 1-(5'-Phosphoribosyl)-5-amino-4-(N-succinocarboxamide)-imidazole (R04591, EC 6.3.2.6). Catalysed by phosphoribosylaminoimidazole-succinocarboxamide synthase: DA85_04010.
* 1-(5'-Phosphoribosyl)-5-amino-4-(N-succinocarboxamide)-imidazole <=> 1-(5'-Phosphoribosyl)-5-amino-4-imidazolecarboxamide. 1-(5'-Phosphoribosyl)-5-amino-4-(N-succinocarboxamide)-imidazole <=> Fumarate + 1-(5'-Phosphoribosyl)-5-amino-4-imidazolecarboxamide (R04559, EC 4.3.2.2). Catalysed by adenylosuccinate lyase: DA85_04035.
* 1-(5'-Phosphoribosyl)-5-amino-4-imidazolecarboxamide <=> 1-(5'-Phosphoribosyl)-5-formamido-4-imidazolecarboxamide. 10-Formyltetrahydrofolate + 1-(5'-Phosphoribosyl)-5-amino-4-imidazolecarboxamide <=> Tetrahydrofolate + 1-(5'-Phosphoribosyl)-5-formamido-4-imidazolecarboxamide (R04560, EC 2.1.2.3). Catalysed by phosphoribosylaminoimidazolecarboxamide formyltransferase / IMP cyclohydrolase: purH.
* (2S,3S)-3-Hydroxy-2-methylbutanoyl-CoA <=> 2-Methylacetoacetyl-CoA. (2S,3S)-3-Hydroxy-2-methylbutanoyl-CoA + NAD+ <=> 2-Methylacetoacetyl-CoA + NADH + H+ (R04203, EC 1.1.1.35). Catalysed by 3-hydroxyacyl-CoA dehydrogenase / enoyl-CoA hydratase / 3-hydroxybutyryl-CoA epimerase: DA85_14265.
* (2S,3S)-3-Hydroxy-2-methylbutanoyl-CoA <=> 2-Methylbut-2-enoyl-CoA. (2S,3S)-3-Hydroxy-2-methylbutanoyl-CoA <=> 2-Methylbut-2-enoyl-CoA + H2O (R04204, EC 4.2.1.17). Catalysed by enoyl-CoA hydratase: DA85_10500, DA85_11565, DA85_15695; 3-hydroxyacyl-CoA dehydrogenase / enoyl-CoA hydratase / 3-hydroxybutyryl-CoA epimerase: DA85_14265.
* 2-Octaprenyl-6-methoxy-1,4-benzoquinone <=> 2-Octaprenyl-3-methyl-6-methoxy-1,4-benzoquinone. 2-Octaprenyl-6-methoxy-1,4-benzoquinone + S-Adenosyl-L-methionine <=> 2-Octaprenyl-3-methyl-6-methoxy-1,4-benzoquinone + S-Adenosyl-L-homocysteine (R04990). Catalysed by demethylmenaquinone methyltransferase / 2-methoxy-6-polyprenyl-1,4-benzoquinol methylase: DA85_15605.
* 2-Octaprenyl-3-methyl-5-hydroxy-6-methoxy-1,4-benzoquinone <=> Ubiquinone-8. 2-Octaprenyl-3-methyl-5-hydroxy-6-methoxy-1,4-benzoquinone + S-Adenosyl-L-methionine <=> Ubiquinone-8 + S-Adenosyl-L-homocysteine (R05614, EC 2.1.1.64). Catalysed by 2-polyprenyl-6-hydroxyphenyl methylase / 3-demethylubiquinone-9 3-methyltransferase: DA85_08995.
* UDP-glucose <=> D-Glucose 1-phosphate. UTP + D-Glucose 1-phosphate <=> Diphosphate + UDP-glucose (R00289, EC 2.7.7.9). Catalysed by UTP--glucose-1-phosphate uridylyltransferase: DA85_10855.
* D-Fructose <=> D-Fructose 6-phosphate. ATP + D-Fructose <=> ADP + D-Fructose 6-phosphate (R00760, EC 2.7.1.4). Catalysed by fructokinase: DA85_00570.
* (S)-3-Methyl-2-oxopentanoic acid + Enzyme N6-(lipoyl)lysine <=> [Dihydrolipoyllysine-residue (2-methylpropanoyl)transferase] S-(2-methylbutanoyl)dihydrolipoyllysine + CO2 (R04225, EC 1.2.4.4). Catalysed by 2-oxoisovalerate dehydrogenase E1 component subunit alpha: DA85_12980; 2-oxoisovalerate dehydrogenase E1 component subunit beta: DA85_12985; 2-oxoisovalerate dehydrogenase E1 component: DA85_10685, DA85_15685.
* Prephytoene diphosphate <=> all-trans-Phytoene + Diphosphate (R07270, EC 2.5.1.32). Catalysed by 15-cis-phytoene synthase: DA85_04255.
* Enzyme N6-(dihydrolipoyl)lysine + NAD+ <=> Enzyme N6-(lipoyl)lysine + NADH + H+ (R07618, EC 1.8.1.4). Catalysed by dihydrolipoyl dehydrogenase: DA85_05390, DA85_09210, DA85_12995.

Other genes on the map:
* DA85_10890: homospermidine synthase [K00808; EC 2.5.1.44]
* DA85_02390: pyruvate phosphate dikinase [K01006; EC 2.7.9.1]
* DA85_03680: phosphate acyltransferase [K03621; EC 2.3.1.274]
* DA85_11895: hypothetical protein [K24843]

Modules complete in this genome:
* Valine/isoleucine biosynthesis, pyruvate => valine / 2-oxobutanoate => isoleucine (M00019)
* Cysteine biosynthesis, serine => cysteine (M00021)
* Shikimate pathway, phosphoenolpyruvate + erythrose-4P => chorismate (M00022)
* Tryptophan biosynthesis, chorismate => tryptophan (M00023)
* Histidine biosynthesis, PRPP => histidine (M00026)
* Glyoxylate cycle (M00012)
* Threonine biosynthesis, aspartate => homoserine => threonine (M00018)
* Leucine biosynthesis, 2-oxoisovalerate => 2-oxoisocaproate (M00432)

Related pathways:
* Glycolysis / Gluconeogenesis; Citrate cycle (TCA cycle); Pentose phosphate pathway; Ascorbate and aldarate metabolism; Mycolic acid biosynthesis; Ubiquinone and other terpenoid-quinone biosynthesis; Arginine biosynthesis; Purine metabolism; Alanine, aspartate and glutamate metabolism; Glycine, serine and threonine metabolism; Monobactam biosynthesis; Cysteine and methionine metabolism; Valine, leucine and isoleucine degradation; Valine, leucine and isoleucine biosynthesis; Lysine biosynthesis; Carbapenem biosynthesis; Histidine metabolism; Tryptophan metabolism; Phenylalanine, tyrosine and tryptophan biosynthesis; Novobiocin biosynthesis; Phosphonate and phosphinate metabolism; Cyanoamino acid metabolism; Starch and sucrose metabolism; Streptomycin biosynthesis; Polyketide sugar unit biosynthesis; Glycerophospholipid metabolism; Glyoxylate and dicarboxylate metabolism; Butanoate metabolism; Riboflavin metabolism; Pantothenate and CoA biosynthesis; Porphyrin metabolism; Terpenoid backbone biosynthesis; Carotenoid biosynthesis; Biosynthesis of various plant secondary metabolites; Biosynthesis of siderophore group nonribosomal peptides
